SRR9275342.asm1 (Gibbons-Lab/2021_microbiome_course_data): Transport (part 1 of 2)
Organism: an organism or community that the file does not name
170 reactions and 112 genes.
The model file names no subsystems; reactions are grouped by the subsystem or pathway that their identifiers have in BiGG, VMH, KEGG or MetaCyc, so a group may be only a fragment of its pathway.

reaction | equation | compartment | EC | gene rule | PMID
2PGLYCt6: 2 Phosphoglycolate transport inout via proton symport | 2-Phosphoglycolate [extracellular space] + H+ [extracellular space] <=> 2-Phosphoglycolate [cytosol] + H+ [cytosol] | several | - | - | -
3MBAt6: 3 methylbutanoic acid transport H symport | 3 methylbutanoic acid [cytosol] + H+ [cytosol] <=> 3 methylbutanoic acid [extracellular space] + H+ [extracellular space] | several | - | - | -
4HBAt: MNXR68734 | 4-Hydroxy-benzyl alcohol [extracellular space] <=> 4-Hydroxy-benzyl alcohol [cytosol] | several | - | - | -
4HPRO_LT_Et: Trans-4-Hydroxy-L-proline transport (transport mechanism unknown - evidence from biolog data) | Trans 4 Hydroxy L proline [extracellular space] <=> Trans 4 Hydroxy L proline [cytosol] | several | - | - | -
ACAC_Et: Acetoacetate transport (transport mechanism unknown - evidence from biolog data) | Acetoacetate [extracellular space] <=> Acetoacetate [cytosol] | several | - | - | -
ACGApts: N-Acetyl-D-glucosamine transport via PEP:Pyr PTS | N-Acetyl-D-glucosamine [extracellular space] + Phosphoenolpyruvate [cytosol] => N-Acetyl-D-glucosamine 6-phosphate [cytosol] + Pyruvate [cytosol] | several | - | k141_30_170 or k141_30_369 or (k141_30_170 and k141_30_369) | -
GALpts: Galactose transport via PTS | D-Galactose [extracellular space] + Phosphoenolpyruvate [cytosol] <=> D-Galactose 6-phosphate [cytosol] + Pyruvate [cytosol] | several | - | k141_30_170 | -
ALAabc: L-alanine transport via ABC system | L-Alanine [extracellular space] + ATP [cytosol] + H2O [cytosol] => ADP [cytosol] + L-Alanine [cytosol] + H+ [cytosol] + Phosphate [cytosol] | several | - | k141_30_481 or k141_30_584 or k141_30_585 or k141_30_797 or (k141_30_449 and k141_30_450 and k141_30_451 and k141_30_452 and k141_30_453) | -
ARBTpts: Arbutin transport via PEPPyr PTS | Arbutin [extracellular space] + Phosphoenolpyruvate [cytosol] => Arbutin 6-phosphate [cytosol] + Pyruvate [cytosol] | several | - | k141_30_170 or (k141_30_170 and k141_30_369) | -
ARBabc: L-arabinose transport via ABC system | L-Arabinose [extracellular space] + ATP [cytosol] + H2O [cytosol] => ADP [cytosol] + L-Arabinose [cytosol] + H+ [cytosol] + Phosphate [cytosol] | several | 3.6.3.17 | k141_13_5 and k141_13_51 | -
ARBt2r: L-arabinose transport via proton symport | L-Arabinose [extracellular space] + H+ [extracellular space] => L-Arabinose [cytosol] + H+ [cytosol] | several | - | k141_13_42 or k141_13_52 or k141_7_16 | -
ASCBpts: L-ascorbate transport via PEP:Pyr PTS | L-Ascorbate [extracellular space] + Phosphoenolpyruvate [cytosol] => L-ascorbate-6-phosphate [cytosol] + Pyruvate [cytosol] | several | - | k141_30_170 | -
ASPabc: L-aspartate transport via ABC system | L-Aspartate [extracellular space] + ATP [cytosol] + H2O [cytosol] => ADP [cytosol] + L-Aspartate [cytosol] + H+ [cytosol] + Phosphate [cytosol] | several | 3.6.3.21 | k141_30_481 or k141_30_584 or k141_30_585 or k141_30_586 or k141_30_797 or (k141_30_584 and k141_30_585) | -
BALAt2r: Beta Alanine transport in via proton symport | Beta-Alanine [extracellular space] + H+ [extracellular space] => Beta-Alanine [cytosol] + H+ [cytosol] | several | - | k141_11_18 or k141_33_133 | -
BTNt: Biotin ABC transporter | ATP [cytosol] + Biotin [extracellular space] + H2O [cytosol] => ADP [cytosol] + Biotin [cytosol] + H+ [cytosol] + Phosphate [cytosol] | several | - | k141_12_188 and k141_30_607 | -
CA2abc1: Calcium efflux  via ABC system | ATP [cytosol] + Calcium [cytosol] + H2O [cytosol] => ADP [cytosol] + Calcium [extracellular space] + H+ [cytosol] + Phosphate [cytosol] | several | 3.6.3.8 | k141_13_13 | -
CD2abc1: Cadmium transport out via ABC system | ATP [cytosol] + Cadmium [cytosol] + H2O [cytosol] => ADP [cytosol] + Cadmium [extracellular space] + H+ [cytosol] + Phosphate [cytosol] | several | 3.6.3.3, 3.6.3.46 | k141_30_64 or k141_5_59 | -
CELLBabc: Cellobiose transport via ATP transporter | ATP [cytosol] + Cellobiose [extracellular space] + H2O [cytosol] => ADP [cytosol] + Cellobiose [cytosol] + H+ [cytosol] + Phosphate [cytosol] | several | - | k141_21_20 | -
CHOLSabc_1: Choline sulfate transport in via ABC system | ATP [cytosol] + Choline sulfate [extracellular space] + H2O [cytosol] => ADP [cytosol] + Choline sulfate [cytosol] + H+ [cytosol] + Phosphate [cytosol] | several | - | k141_12_160 | -
COAt | CoA [extracellular space] <=> CoA [cytosol] | several | - | - | -
CRNabc: L-carnitine transport via ABC system | ATP [cytosol] + L-Carnitine [extracellular space] + H2O [cytosol] => ADP [cytosol] + L-Carnitine [cytosol] + H+ [cytosol] + Phosphate [cytosol] | several | - | k141_12_160 | -
CYSabc: L-cysteine transport via ABC system | ATP [cytosol] + L-Cysteine [extracellular space] + H2O [cytosol] => ADP [cytosol] + L-Cysteine [cytosol] + H+ [cytosol] + Phosphate [cytosol] | several | 3.6.3.21 | k141_30_481 or k141_30_584 or k141_30_585 or k141_30_797 or (k141_30_478 and k141_30_508 and k141_30_585) | -
Clt: Major Facilitator(MFS) TCDB:2.A.1.14.6 | Chloride [extracellular space] <=> Chloride [cytosol] | several | - | k141_30_75 | -
DALAt2r: D-alanine transport via proton symport | D-Alanine [extracellular space] + H+ [extracellular space] => D-Alanine [cytosol] + H+ [cytosol] | several | - | k141_30_90 or k141_30_94 | -
DEXTRINt2: Dextrin transport in via proton symport | Dextrin [extracellular space] + H+ [extracellular space] => Dextrin [cytosol] + H+ [cytosol] | several | - | - | -
DIPEPabc1: Dipeptide transport via ABC system  ala asp | Ala L asp L [extracellular space] + ATP [cytosol] + H2O [cytosol] => ADP [cytosol] + Ala L asp L [cytosol] + H+ [cytosol] + Phosphate [cytosol] | several | - | k141_21_20 and k141_21_21 and k141_26_11 | -
DIPEPabc10: Dipeptide transport via ABC system  gly glu | ATP [cytosol] + Gly glu L [extracellular space] + H2O [cytosol] => ADP [cytosol] + Gly glu L [cytosol] + H+ [cytosol] + Phosphate [cytosol] | several | - | k141_21_20 and k141_21_21 and k141_26_11 | -
DIPEPabc12: Dipeptide transport via ABC system  met ala | ATP [cytosol] + H2O [cytosol] + Met L ala L C8H16N2O3S [extracellular space] => ADP [cytosol] + H+ [cytosol] + Met L ala L C8H16N2O3S [cytosol] + Phosphate [cytosol] | several | - | k141_21_20 and k141_21_21 and k141_26_11 | -
DIPEPabc13: Dipeptide transport via ABC system  gly asp | ATP [cytosol] + Gly asp L [extracellular space] + H2O [cytosol] => ADP [cytosol] + Gly asp L [cytosol] + H+ [cytosol] + Phosphate [cytosol] | several | - | k141_21_20 and k141_21_21 and k141_26_11 | -
DIPEPabc14: Dipeptide transport via ABC system  gly pro L | ATP [cytosol] + Gly pro L C7H12N2O3 [extracellular space] + H2O [cytosol] => ADP [cytosol] + Gly pro L C7H12N2O3 [cytosol] + H+ [cytosol] + Phosphate [cytosol] | several | - | k141_21_20 and k141_21_21 and k141_26_11 | -
DIPEPabc15: Dipeptide transport via ABC system  cgly | ATP [cytosol] + Cys Gly [extracellular space] + H2O [cytosol] => ADP [cytosol] + Cys Gly [cytosol] + H+ [cytosol] + Phosphate [cytosol] | several | - | k141_21_20 and k141_21_21 and k141_26_11 | -
DIPEPabc3: Dipeptide transport via ABC system  ala glu | Ala L glu L [extracellular space] + ATP [cytosol] + H2O [cytosol] => ADP [cytosol] + Ala L glu L [cytosol] + H+ [cytosol] + Phosphate [cytosol] | several | - | k141_21_20 and k141_21_21 and k141_26_11 | -
DIPEPabc8: Dipeptide transport via ABC system  gly asn | ATP [cytosol] + Gly asn L [extracellular space] + H2O [cytosol] => ADP [cytosol] + Gly asn L [cytosol] + H+ [cytosol] + Phosphate [cytosol] | several | - | k141_21_20 and k141_21_21 and k141_26_11 | -
DRIBtex_1: 5-Deoxy-D-ribose transport by diffusion | 5'-deoxyribose [cytosol] => 5'-deoxyribose [extracellular space] | several | - | - | -
DSERt2: D-serine transport via proton symport | H+ [extracellular space] + D-Serine [extracellular space] => H+ [cytosol] + D-Serine [cytosol] | several | - | k141_30_90 or k141_30_94 | -
DXYLUDtex: 1-deoxy-d-xyluose transport | 1-deoxy-D-xylulose [extracellular space] <=> 1-deoxy-D-xylulose [periplasm] | several | - | - | -
FE2abc: Iron (II) transport via ABC system | ATP [cytosol] + Fe2+ [extracellular space] + H2O [cytosol] => ADP [cytosol] + Fe2+ [cytosol] + H+ [cytosol] + Phosphate [cytosol] | several | - | k141_21_40 or k141_30_214 or k141_30_623 | -
FE3abc: Iron (III) transport via ABC system | ATP [cytosol] + Iron (Fe3+) [extracellular space] + H2O [cytosol] => ADP [cytosol] + Iron (Fe3+) [cytosol] + H+ [cytosol] + Phosphate [cytosol] | several | 3.6.3.30 | k141_30_473 or k141_30_693 or k141_30_779 or k141_33_12 | -
FE3t: Ferric iron uptake, plasma membrane | Iron (Fe3+) [extracellular space] <=> Iron (Fe3+) [cytosol] | several | - | k141_30_104 | -
FEDCabc: Iron  III  dicitrate transport via ABC system | ATP [cytosol] + 2 Citrate [extracellular space] + Iron (Fe3+) [extracellular space] + H2O [cytosol] => ADP [cytosol] + 2 Citrate [cytosol] + Iron (Fe3+) [cytosol] + H+ [cytosol] + Phosphate [cytosol] | several | - | k141_30_693 or k141_30_779 | -
FRUpts: D-fructose transport via PEP:Pyr PTS | D-Fructose [extracellular space] + Phosphoenolpyruvate [cytosol] => D-Fructose 1-phosphate [cytosol] + Pyruvate [cytosol] | several | - | k141_30_170 | -
FRUt3: D-fructose transport in via proton symport (periplasm) | D-Fructose [periplasm] + H+ [periplasm] => D-Fructose [cytosol] + H+ [cytosol] | several | - | k141_26_102 | -
GALMAN4abc: Galactomannan transport via ABC system | ATP [cytosol] + Galactomannan(n=4 repeat units mannose, alpha-1,4 man) [extracellular space] + H2O [cytosol] => ADP [cytosol] + Galactomannan(n=4 repeat units mannose, alpha-1,4 man) [cytosol] + H+ [cytosol] + Phosphate [cytosol] | several | - | k141_21_22 and k141_21_23 | -
GALMAN6abc: Galactomannan transport via ABC system | ATP [cytosol] + Galactomannan(n=6 repeat units mannose, alpha-1,4 man) [extracellular space] + H2O [cytosol] => ADP [cytosol] + Galactomannan(n=6 repeat units mannose, alpha-1,4 man) [cytosol] + H+ [cytosol] + Phosphate [cytosol] | several | - | k141_21_22 and k141_21_23 | -
GALTpts: Galactitol transport via PEP:Pyr PTS | Galactitol [extracellular space] + Phosphoenolpyruvate [cytosol] => Galactitol 1-phosphate [cytosol] + Pyruvate [cytosol] | several | - | k141_30_170 | -
GALabc: D-galactose transport via ABC system | ATP [cytosol] + D-Galactose [extracellular space] + H2O [cytosol] => ADP [cytosol] + D-Galactose [cytosol] + H+ [cytosol] + Phosphate [cytosol] | several | 3.6.3.17 | k141_7_40 and k141_7_41 | -
GALt2: D galactose transport in via proton symport | D-Galactose [extracellular space] + H+ [extracellular space] => D-Galactose [cytosol] + H+ [cytosol] | several | - | k141_22_3 or k141_26_102 or k141_7_16 | -
GAMpts: D-glucosamine transport via PEP:Pyr PTS | D-Glucosamine [extracellular space] + Phosphoenolpyruvate [cytosol] => D-Glucosamine 6-phosphate [cytosol] + Pyruvate [cytosol] | several | - | k141_30_170 or k141_30_369 | -
GLCNt2ir: D gluconate transport via proton symport | D Gluconate [extracellular space] + H+ [extracellular space] => D Gluconate [cytosol] + H+ [cytosol] | several | - | k141_30_198 | -
GLCNt2r: D-gluconate transport via proton symport, reversible | D-Gluconate [extracellular space] + H+ [extracellular space] => D-Gluconate [cytosol] + H+ [cytosol] | several | - | k141_30_198 | -
GLCabc: D-glucose transport via ABC system | ATP [cytosol] + D-Glucose [extracellular space] + H2O [cytosol] => ADP [cytosol] + D-Glucose [cytosol] + H+ [cytosol] + Phosphate [cytosol] | several | 3.6.3.17 | (k141_13_18 and k141_13_51) or (k141_13_25 and k141_13_5) or (k141_7_40 and k141_7_41) or (k141_13_25 and k141_30_157 and k141_30_158) | -
GLCpts: D-glucose transport via PEP:Pyr PTS | D-Glucose [extracellular space] + Phosphoenolpyruvate [cytosol] => D-Glucose 6-phosphate [cytosol] + Pyruvate [cytosol] | several | - | k141_30_170 or k141_30_369 or (k141_30_170 and k141_30_369) | -
GLNabc: L-glutamine transport via ABC system | ATP [cytosol] + L-Glutamine [extracellular space] + H2O [cytosol] => ADP [cytosol] + L-Glutamine [cytosol] + H+ [cytosol] + Phosphate [cytosol] | several | 3.6.3.21 | k141_30_481 or k141_30_516 or k141_30_584 or k141_30_585 or k141_30_797 or (k141_30_481 and k141_30_509) or (k141_30_511 and k141_30_516) or (k141_30_584 and k141_30_585) or (k141_30_508 and k141_30_509 and k141_30_511 and k141_30_585) or (k141_30_509 and k141_30_586 and k141_30_587 and k141_30_588) | -
GLUCAN2abc: Glucan transport via ATP transporter | ATP [cytosol] + Beta-1,3/1,4-glucan (Barley, n=6, Glc beta1->3,4 Glc) [extracellular space] + H2O [cytosol] => ADP [cytosol] + Beta-1,3/1,4-glucan (Barley, n=6, Glc beta1->3,4 Glc) [cytosol] + H+ [cytosol] + Phosphate [cytosol] | several | - | - | -
GLUCANabc: Glucan transport via ATP transporter | ATP [cytosol] + Beta-1,3/1,4-glucan (Barley, n=4, Glc beta1->3,4 Glc) [extracellular space] + H2O [cytosol] => ADP [cytosol] + Beta-1,3/1,4-glucan (Barley, n=4, Glc beta1->3,4 Glc) [cytosol] + H+ [cytosol] + Phosphate [cytosol] | several | - | - | -
GLUabc: L-glutamate transport via ABC system | ATP [cytosol] + L-Glutamate [extracellular space] + H2O [cytosol] => ADP [cytosol] + L-Glutamate [cytosol] + H+ [cytosol] + Phosphate [cytosol] | several | 3.6.3.21 | k141_30_481 or k141_30_584 or k141_30_585 or k141_30_586 or k141_30_797 or (k141_30_584 and k141_30_585) | -
GLYBabc: Glycine betaine transport via ABC system | ATP [cytosol] + Glycine betaine [extracellular space] + H2O [cytosol] => ADP [cytosol] + Glycine betaine [cytosol] + H+ [cytosol] + Phosphate [cytosol] | several | - | k141_11_4 or k141_12_160 or k141_21_40 or k141_33_12 or (k141_11_4 and k141_11_5) | -
GLYC3Pabc: Sn-Glycerol 3-phosphate transport via ABC system | ATP [cytosol] + Glycerol 3-phosphate [extracellular space] + H2O [cytosol] => ADP [cytosol] + Glycerol 3-phosphate [cytosol] + H+ [cytosol] + Phosphate [cytosol] | several | 3.6.3.20 | (k141_30_158 and k141_7_50) or (k141_13_25 and k141_30_158 and k141_30_428) | -
GLYabcpp: Glycine transport via ABC system | ATP [cytosol] + Glycine [periplasm] + H2O [cytosol] => ADP [cytosol] + Glycine [cytosol] + H+ [cytosol] + Phosphate [cytosol] | several | - | (k141_30_509 and k141_30_586 and k141_30_588) or (k141_30_449 and k141_30_450 and k141_30_451 and k141_30_452 and k141_30_453) | -
GTHRDt2_1: Glutathione transport | ATP [cytosol] + Reduced glutathione [extracellular space] + H2O [cytosol] => ADP [cytosol] + Reduced glutathione [cytosol] + H+ [cytosol] + Phosphate [cytosol] | several | - | k141_26_11 or (k141_21_21 and k141_26_11) or (k141_21_22 and k141_26_11) or (k141_30_508 and k141_30_585) or (k141_21_21 and k141_21_22 and k141_26_11) | -
H2St1: H2s transport (diffusion) | Hydrogen sulfide [cytosol] <=> Hydrogen sulfide [extracellular space] | several | - | none (spontaneous) | -
HISabc: L-histidine transport via ABC system | ATP [cytosol] + H2O [cytosol] + L-Histidine [extracellular space] => ADP [cytosol] + H+ [cytosol] + L-Histidine [cytosol] + Phosphate [cytosol] | several | 3.6.3.21 | k141_30_481 or k141_30_584 or k141_30_585 or k141_30_589 or k141_30_797 | -
HISt2r: L histidine reversible transport via proton symport | H+ [extracellular space] + L-Histidine [extracellular space] => H+ [cytosol] + L-Histidine [cytosol] | several | - | k141_33_133 | -
HMPPtr: Hydroxymethl pyrimidine phosphate ABC transport | 4-Amino-5-hydroxymethyl-2-methylpyrimidine [extracellular space] + ATP [cytosol] + H2O [cytosol] => 4-Amino-5-hydroxymethyl-2-methylpyrimidine [cytosol] + ADP [cytosol] + H+ [cytosol] + Phosphate [cytosol] | several | - | k141_11_22 and k141_12_175 | -
HQNt6: Hydroquinone transport inout via proton symport | H+ [extracellular space] + Hydroquinone [extracellular space] <=> H+ [cytosol] + Hydroquinone [cytosol] | several | - | - | -
ILEabc: L-isoleucine transport via ABC system | ATP [cytosol] + H2O [cytosol] + L-Isoleucine [extracellular space] => ADP [cytosol] + H+ [cytosol] + L-Isoleucine [cytosol] + Phosphate [cytosol] | several | - | k141_30_481 or k141_30_584 or k141_30_585 or k141_30_797 or (k141_30_449 and k141_30_450 and k141_30_451 and k141_30_452 and k141_30_453) | -
ILEt2r: L isoleucine reversible transport via proton symport | H+ [extracellular space] + L-Isoleucine [extracellular space] => H+ [cytosol] + L-Isoleucine [cytosol] | several | - | k141_30_660 and k141_30_661 | -
INOST_Et: Myo-Inositol transport (transport mechanism unknown - evidence from biolog data) | Myo-Inositol [extracellular space] <=> Myo-Inositol [cytosol] | several | - | - | -
INSTabc: Inositol transport in via ABC transport | ATP [cytosol] + H2O [cytosol] + Myo-Inositol [extracellular space] => ADP [cytosol] + H+ [cytosol] + Myo-Inositol [cytosol] + Phosphate [cytosol] | several | - | k141_13_19 and k141_13_25 and k141_7_41 | -
INSTt2: Inositol transport in via proton symport | H+ [extracellular space] + Myo-Inositol [extracellular space] => H+ [cytosol] + Myo-Inositol [cytosol] | several | - | k141_21_11 or k141_7_16 | -
LCTSabc: Lactose transport via ABC system (import) | ATP [cytosol] + H2O [cytosol] + Lactose [extracellular space] => ADP [cytosol] + H+ [cytosol] + Lactose [cytosol] + Phosphate [cytosol] | several | - | (k141_13_18 and k141_13_51) or (k141_13_18 and k141_30_158) | -
LCYSTabc: Cysteate transport via ABC system | L-Cysteate [extracellular space] + ATP [cytosol] + H2O [cytosol] => L-Cysteate [cytosol] + ADP [cytosol] + H+ [cytosol] + Phosphate [cytosol] | several | - | k141_30_417 | -
LEUabc: L-leucine transport via ABC system | ATP [cytosol] + H2O [cytosol] + L-Leucine [extracellular space] => ADP [cytosol] + H+ [cytosol] + L-Leucine [cytosol] + Phosphate [cytosol] | several | - | k141_30_481 or k141_30_584 or k141_30_585 or k141_30_797 or (k141_30_449 and k141_30_450 and k141_30_451 and k141_30_452 and k141_30_453) | -
LEUt4rpp: L-leucine transport in via sodium symport | L-Leucine [periplasm] + Sodium [periplasm] <=> L-Leucine [cytosol] + Sodium [cytosol] | several | - | - | -
LEUt2r: L leucine reversible transport via proton symport | H+ [extracellular space] + L-Leucine [extracellular space] => H+ [cytosol] + L-Leucine [cytosol] | several | - | k141_30_498 or (k141_30_660 and k141_30_661) | -
LIPOPBt: Lipoate transport via proton symport | H+ [extracellular space] + Lipoate [extracellular space] => H+ [cytosol] + Lipoate [cytosol] | several | - | k141_5_23 | -
LMN2abc: Laminoribiose transport via ABC-transporter | ATP [cytosol] + H2O [cytosol] + Laminaribiose [extracellular space] => ADP [cytosol] + H+ [cytosol] + Laminaribiose [cytosol] + Phosphate [cytosol] | several | - | k141_7_40 and k141_7_41 | -
MALTHPabc | ATP [cytosol] + H2O [cytosol] + Maltoheptaose [extracellular space] => ADP [cytosol] + H+ [cytosol] + Maltoheptaose [cytosol] + Phosphate [cytosol] | several | - | k141_13_25 and k141_13_5 | -
MALTHXabc: Maltohexaose transport via ABC system | ATP [cytosol] + H2O [cytosol] + Maltohexaose [extracellular space] => ADP [cytosol] + H+ [cytosol] + Maltohexaose [cytosol] + Phosphate [cytosol] | several | - | k141_13_25 and k141_7_40 and k141_7_41 | -
MALTTRabc: Maltotriose transport via ABC system | ATP [cytosol] + H2O [cytosol] + Maltotriose [extracellular space] => ADP [cytosol] + H+ [cytosol] + Maltotriose [cytosol] + Phosphate [cytosol] | several | 3.6.3 | k141_7_40 or (k141_7_40 and k141_7_41) or (k141_13_25 and k141_7_40 and k141_7_41) | -
MALTabc: Maltose transport via ABC system | ATP [cytosol] + H2O [cytosol] + Maltose [extracellular space] => ADP [cytosol] + H+ [cytosol] + Maltose [cytosol] + Phosphate [cytosol] | several | 3.6.3.19 | k141_13_25 or k141_7_40 or (k141_13_18 and k141_13_51) or (k141_13_25 and k141_13_5) or (k141_13_4 and k141_13_5) or (k141_7_40 and k141_7_41) or (k141_13_25 and k141_30_157 and k141_30_158) or (k141_7_40 and k141_7_41 and k141_7_44) | -
MALTpts: Maltose transport via PEP:Pyr PTS | Maltose [extracellular space] + Phosphoenolpyruvate [cytosol] => Maltose 6'-phosphate [cytosol] + Pyruvate [cytosol] | several | - | k141_30_170 or k141_30_369 or (k141_30_170 and k141_30_369) | -
MAL_Dt2: D malate transport in via proton symport | H+ [extracellular space] + D-Malate [extracellular space] => H+ [cytosol] + D-Malate [cytosol] | several | - | - | -